fatty acid elongation -- saturated in an organism that the file does not name
Subsystem of Published model iVS941_fixed, a genome-scale metabolic model of an organism that the file does not name. It holds 1 reaction.
The model file names no subsystems; reactions are grouped by the subsystem or pathway that their identifiers have in BiGG, VMH, KEGG or MetaCyc, so a group may be only a fragment of its pathway.

1. 3R-3-Hydroxyacyl-acyl-carrier-protein] NADP oxidoreductase
   (R)-3-Hydroxyacyl-[acyl-carrier protein] + NADP+ <=> 3-Oxoacyl-[acyl-carrier protein] + H+ + NADPH  (cytoplasm)